# Lysine biosynthesis - Mannheimia haemolytica M42548
KEGG pathway mhx00300
Organism: Mannheimia haemolytica M42548 (Prokaryotes > Bacteria > other Gammaproteobacteria > Mannheimia)
The steps and any description are KEGG's general ones. This genome's genes are matched to them by orthology.
Class: Metabolism > Amino acid metabolism

## Lysine biosynthesis, succinyl-DAP pathway, aspartate => lysine (module M00016, complete in this genome)
(1) L-Aspartate => 4-Phospho-L-aspartate. ATP + L-Aspartate <=> ADP + 4-Phospho-L-aspartate (R00480, EC 2.7.2.4). Catalysed by aspartate kinase: lysC (MHH_c19740); bifunctional aspartokinase / homoserine dehydrogenase 1: thrA (MHH_c26940).
(2) 4-Phospho-L-aspartate => L-Aspartate 4-semialdehyde. L-Aspartate 4-semialdehyde + Orthophosphate + NADP+ <=> 4-Phospho-L-aspartate + NADPH + H+ (R02291, EC 1.2.1.11). Catalysed by aspartate-semialdehyde dehydrogenase: asd (MHH_c16370).
(3) L-Aspartate 4-semialdehyde => (2S,4S)-4-Hydroxy-2,3,4,5-tetrahydrodipicolinate. L-Aspartate 4-semialdehyde + Pyruvate <=> (2S,4S)-4-Hydroxy-2,3,4,5-tetrahydrodipicolinate + H2O (R10147, EC 4.3.3.7). Catalysed by 4-hydroxy-tetrahydrodipicolinate synthase: dapA (MHH_c13710).
(4) (2S,4S)-4-Hydroxy-2,3,4,5-tetrahydrodipicolinate => 2,3,4,5-Tetrahydrodipicolinate. 2,3,4,5-Tetrahydrodipicolinate + NAD+ + H2O <=> (2S,4S)-4-Hydroxy-2,3,4,5-tetrahydrodipicolinate + NADH + H+ (R04198, EC 1.17.1.8). Catalysed by 4-hydroxy-tetrahydrodipicolinate reductase: dapB (MHH_c20340). Alternatively: 2,3,4,5-Tetrahydrodipicolinate + NADP+ + H2O <=> (2S,4S)-4-Hydroxy-2,3,4,5-tetrahydrodipicolinate + NADPH + H+ (R04199, EC 1.17.1.8). Catalysed by 4-hydroxy-tetrahydrodipicolinate reductase: dapB.
(5) 2,3,4,5-Tetrahydrodipicolinate => N-Succinyl-2-L-amino-6-oxoheptanedioate. Succinyl-CoA + 2,3,4,5-Tetrahydrodipicolinate + H2O <=> CoA + N-Succinyl-2-L-amino-6-oxoheptanedioate (R04365, EC 2.3.1.117). Catalysed by 2,3,4,5-tetrahydropyridine-2,6-dicarboxylate N-succinyltransferase: dapD (MHH_c08100).
(6) N-Succinyl-2-L-amino-6-oxoheptanedioate <=> N-Succinyl-LL-2,6-diaminoheptanedioate. N-Succinyl-LL-2,6-diaminoheptanedioate + 2-Oxoglutarate <=> N-Succinyl-2-L-amino-6-oxoheptanedioate + L-Glutamate (R04475, EC 2.6.1.17). Catalysed by acetylornithine/N-succinyldiaminopimelate aminotransferase: argD2 (MHH_c26470).
(7) N-Succinyl-LL-2,6-diaminoheptanedioate => LL-2,6-Diaminoheptanedioate. N-Succinyl-LL-2,6-diaminoheptanedioate + H2O <=> Succinate + LL-2,6-Diaminoheptanedioate (R02734, EC 3.5.1.18). Catalysed by succinyl-diaminopimelate desuccinylase: dapE (MHH_c02520).
(8) LL-2,6-Diaminoheptanedioate <=> meso-2,6-Diaminoheptanedioate (R02735, EC 5.1.1.7). Catalysed by diaminopimelate epimerase: dapF (MHH_c06770).
(9) meso-2,6-Diaminoheptanedioate => L-Lysine. meso-2,6-Diaminoheptanedioate <=> L-Lysine + CO2 (R00451, EC 4.1.1.20). Catalysed by diaminopimelate decarboxylase: lysA (MHH_c04440).

## Further reactions
meso-2,6-Diaminoheptanedioate => UDP-N-acetylmuramoyl-L-alanyl-gamma-D-glutamyl-meso-2,6-diaminopimelate. ATP + UDP-N-acetylmuramoyl-L-alanyl-D-glutamate + meso-2,6-Diaminoheptanedioate <=> ADP + Orthophosphate + UDP-N-acetylmuramoyl-L-alanyl-gamma-D-glutamyl-meso-2,6-diaminopimelate (R02788, EC 6.3.2.13). Catalysed by UDP-N-acetylmuramoyl-L-alanyl-D-glutamate--2,6-diaminopimelate ligase: murE (MHH_c00740).
UDP-N-acetylmuramoyl-L-alanyl-gamma-D-glutamyl-meso-2,6-diaminopimelate => UDP-N-acetylmuramoyl-L-alanyl-D-glutamyl-6-carboxy-L-lysyl-D-alanyl-D-alanine. ATP + UDP-N-acetylmuramoyl-L-alanyl-gamma-D-glutamyl-meso-2,6-diaminopimelate + D-Alanyl-D-alanine <=> ADP + Orthophosphate + UDP-N-acetylmuramoyl-L-alanyl-D-glutamyl-6-carboxy-L-lysyl-D-alanyl-D-alanine (R04617, EC 6.3.2.10). Catalysed by UDP-N-acetylmuramoyl-tripeptide--D-alanyl-D-alanine ligase: murF (MHH_c00750).
L-Homoserine <=> L-Aspartate 4-semialdehyde. L-Homoserine + NAD+ <=> L-Aspartate 4-semialdehyde + NADH + H+ (R01773, EC 1.1.1.3). Catalysed by bifunctional aspartokinase / homoserine dehydrogenase 1: thrA.
L-Homoserine <=> L-Aspartate 4-semialdehyde. L-Homoserine + NADP+ <=> L-Aspartate 4-semialdehyde + NADPH + H+ (R01775, EC 1.1.1.3). Catalysed by bifunctional aspartokinase / homoserine dehydrogenase 1: thrA.

## Compounds on the reference map, across all species
Acetyl-CoA; 2-Oxoglutarate; L-Lysine; L-Aspartate; L-Homoserine; 2-Oxoadipate; L-Aspartate 4-semialdehyde; N6-(L-1,3-Dicarboxypropyl)-L-lysine; LL-2,6-Diaminoheptanedioate; meso-2,6-Diaminoheptanedioate; L-2-Aminoadipate; (R)-2-Hydroxybutane-1,2,4-tricarboxylate; 4-Phospho-L-aspartate; L-2-Amino-6-oxoheptanedioate; 2,3,4,5-Tetrahydrodipicolinate; (Z)-But-1-ene-1,2,4-tricarboxylate; L-2-Aminoadipate 6-semialdehyde; N6-Acetyl-LL-2,6-diaminoheptanedioate; N-Succinyl-LL-2,6-diaminoheptanedioate; N-Succinyl-2-L-amino-6-oxoheptanedioate; UDP-N-acetylmuramoyl-L-alanyl-gamma-D-glutamyl-meso-2,6-diaminopimelate; UDP-N-acetylmuramoyl-L-alanyl-D-glutamyl-6-carboxy-L-lysyl-D-alanyl-D-alanine; alpha-Aminoadipoyl-S-acyl enzyme; N-Acetyl-L-2-amino-6-oxopimelate; L-2-Aminoadipate adenylate; Homoisocitrate; L-Pyrrolysine; LysW-gamma-L-alpha-aminoadipate; LysW-gamma-L-alpha-aminoadipyl 6-phosphate; LysW-gamma-L-alpha-aminoadipate 6-semialdehyde; LysW-gamma-L-lysine; (2S,4S)-4-Hydroxy-2,3,4,5-tetrahydrodipicolinate; (2R,3R)-3-Methylornithine; (2R,3R)-3-Methylornithinyl-N6-lysine; (2R,3R)-3-Methylglutamyl-5-semialdehyde-N6-lysine

## Modules complete in this genome
Lysine biosynthesis, succinyl-DAP pathway, aspartate => lysine (M00016)

## Related pathways
Glycolysis / Gluconeogenesis; Citrate cycle (TCA cycle); Alanine, aspartate and glutamate metabolism; Glycine, serine and threonine metabolism; Lysine degradation; Peptidoglycan biosynthesis; Pyruvate metabolism
